# Thiamine metabolism - Prochlorococcus marinus NATL1A
KEGG pathway pme00730
Organism: Prochlorococcus marinus NATL1A (Prokaryotes > Bacteria > Cyanobacteriota > Prochlorococcus)
Projected from a reference pathway through KEGG orthologs, so not all of it need apply to this organism.
Class: Metabolism > Metabolism of cofactors and vitamins

Thiamine biosynthesis, prokaryotes, AIR (+ DXP/glycine) => TMP/TPP (module M00895, partly present):
1) Sulfur-carrier protein => Adenylyl-[sulfur-carrier protein]. Reaction R07459. No gene is listed for this step.
2) Adenylyl-[sulfur-carrier protein] => Thiocarboxy-[sulfur-carrier protein]. Reaction R07461. No gene is listed for this step.
3) New starting compound: Glycine => Iminoglycine. Glycine + Oxygen <=> Iminoglycine + Hydrogen peroxide (R07463, EC 1.4.3.19). Catalysed by glycine oxidase: dadA (NATL1_00611).
4) 1-Deoxy-D-xylulose 5-phosphate + Iminoglycine + Thiocarboxy-[sulfur-carrier protein] => 2-[(2R,5Z)-2-Carboxy-4-methylthiazol-5(2H)-ylidene]ethyl phosphate. 1-Deoxy-D-xylulose 5-phosphate + Iminoglycine + Thiocarboxy-[sulfur-carrier protein] <=> 2-[(2R,5Z)-2-Carboxy-4-methylthiazol-5(2H)-ylidene]ethyl phosphate + Sulfur-carrier protein + 2 H2O (R10247, EC 2.8.1.10). Catalysed by thiazole synthase: thiG (NATL1_21331).
5) 2-[(2R,5Z)-2-Carboxy-4-methylthiazol-5(2H)-ylidene]ethyl phosphate => 2-(2-Carboxy-4-methylthiazol-5-yl)ethyl phosphate. Reaction R09977. No gene is listed for this step.
6) New starting compound: Aminoimidazole ribotide => 4-Amino-2-methyl-5-(phosphooxymethyl)pyrimidine. Aminoimidazole ribotide + S-Adenosyl-L-methionine <=> 4-Amino-2-methyl-5-(phosphooxymethyl)pyrimidine + 5'-Deoxyadenosine + L-Methionine + Formate + CO (R03472, EC 4.1.99.17). Catalysed by phosphomethylpyrimidine synthase: thiC (NATL1_20631).
7) 4-Amino-2-methyl-5-(phosphooxymethyl)pyrimidine => 4-Amino-5-hydroxymethyl-2-methylpyrimidine diphosphate. Reaction R04509. No gene is listed for this step.
8) 4-Amino-5-hydroxymethyl-2-methylpyrimidine diphosphate + 2-(2-Carboxy-4-methylthiazol-5-yl)ethyl phosphate => Thiamin monophosphate. 4-Amino-5-hydroxymethyl-2-methylpyrimidine diphosphate + 2-(2-Carboxy-4-methylthiazol-5-yl)ethyl phosphate <=> Thiamin monophosphate + Diphosphate + CO2 (R10712, EC 2.5.1.3). Catalysed by thiamine-phosphate pyrophosphorylase: thiE (NATL1_16941).
9) Thiamin monophosphate => Thiamin diphosphate. ATP + Thiamin monophosphate <=> ADP + Thiamin diphosphate (R00617, EC 2.7.4.16). Catalysed by thiamine-monophosphate kinase: thiL (NATL1_00231).

Further reactions:
Thiamin monophosphate => Thiamine. Thiamin monophosphate + H2O <=> Thiamine + Orthophosphate (R02135, EC 3.1.3.100). Catalysed by ribosome biogenesis GTPase / thiamine phosphate phosphatase: NATL1_00181.
4-Amino-5-hydroxymethyl-2-methylpyrimidine diphosphate + 4-Methyl-5-(2-phosphooxyethyl)thiazole => Thiamin monophosphate. 4-Amino-5-hydroxymethyl-2-methylpyrimidine diphosphate + 4-Methyl-5-(2-phosphooxyethyl)thiazole <=> Diphosphate + Thiamin monophosphate (R03223, EC 2.5.1.3). Catalysed by thiamine-phosphate pyrophosphorylase: thiE.
Thiamin diphosphate => Thiamin monophosphate. Thiamin diphosphate + H2O <=> Thiamin monophosphate + Orthophosphate (R00615, EC 3.6.1.-). Catalysed by ribosome biogenesis GTPase / thiamine phosphate phosphatase: NATL1_00181.
Thiamin diphosphate => Thiamin triphosphate. Thiamin diphosphate + ADP <=> Thiamin triphosphate + AMP (R11319, EC 2.7.4.3). Catalysed by adenylate kinase: adk (NATL1_19841).
D-Glyceraldehyde 3-phosphate + Pyruvate => 1-Deoxy-D-xylulose 5-phosphate. Pyruvate + D-Glyceraldehyde 3-phosphate <=> 1-Deoxy-D-xylulose 5-phosphate + CO2 (R05636, EC 2.2.1.7). Catalysed by 1-deoxy-D-xylulose-5-phosphate synthase: dxs (NATL1_09721).
[Enzyme]-cysteine + L-Cysteine => [Enzyme]-S-sulfanylcysteine. [Enzyme]-cysteine + L-Cysteine <=> [Enzyme]-S-sulfanylcysteine + L-Alanine (R07460, EC 2.8.1.7). Catalysed by cysteine desulfurase: NATL1_02451, NATL1_09961.
